SRR9220704.asm1 (Gibbons-Lab/2021_microbiome_course_data): Alternate Carbon and Nitrogen source, Amines and Polyamines Metabolism
Organism: an organism or community that the file does not name
21 reactions and 14 genes.
The model file names no subsystems; reactions are grouped by the subsystem or pathway that their identifiers have in BiGG, VMH, KEGG or MetaCyc, so a group may be only a fragment of its pathway.

1. Betaine-aldehyde dehydrogenase (BETALDHy), EC 1.2.1.8
   Betaine aldehyde + H2O + NADP+ -> Glycine betaine + 2 H+ + NADPH  (cytosol)
   Genes: k141_3_33
   Rhea 30067, 30068; KEGG R02566; MetaNetX MNXR96238

2. Glycine betaine demethylase (GBDM)
   Glycine betaine + H2O + O2 -> N,N-Dimethylglycine + Formaldehyde + Hydrogen peroxide  (cytosol)
   Genes: k141_251_16

3. Dimethylglycine dehydrogenase (DMGDH2)
   N,N-Dimethylglycine + H2O + NAD+ <-> Formaldehyde + H+ + NADH + Sarcosine  (cytosol)
   Genes: k141_102_110 and k141_202_178

4. Sarcosine oxidase  tetrahydrofolate dependent (SARCOX2)
   O2 + Sarcosine + 5,6,7,8-Tetrahydrofolate -> Glycine + Hydrogen peroxide + 5,10-Methylenetetrahydrofolate  (cytosol)
   Genes: k141_175_21

5. CHOLINE-SULFATASE-RXN (CHOLSH), EC 3.1.6.6
   Choline sulfate + H2O -> Choline + H+ + Sulfate  (cytosol)
   Genes: k141_22_97
   Rhea 20820, 20821; KEGG R01028; MetaNetX MNXR96704

6. Creatinase (CREAT)
   Creatine cytosol + H2O -> Sarcosine + Urea  (cytosol)
   Genes: k141_115_18

7. Carnitine 3 dehydrogenase (CRNDH)
   L-Carnitine + NAD+ -> 3 dehydrocarnitine + H+ + NADH  (cytosol)

8. 3 oxoacid CoA transferase  Succinyl CoA dehydrocarnitine (OCOAT4)
   3 dehydrocarnitine + Succinyl-CoA -> 3 dehydrocarnitine coenzyme A + Succinate  (cytosol)
   Genes: k141_117_31 and k141_117_32

9. Glycine betaine CoA C acetyltransferase (GLYBACT1r)
   CoA + 3 dehydrocarnitine coenzyme A <-> Acetyl-CoA + Glycine betaine coenzyme A  (cytosol)
   Genes: k141_269_29

10. Glycine betaine CoA thioesterase (GLYBCOAT)
   Glycine betaine coenzyme A + H2O -> CoA + Glycine betaine + H+  (cytosol)

11. Gamma glutamyl delta amino valeric acid hydrolase (GG15DAPAH)
   Gamma glutamyl gamma delta Aminovalerate acid + H2O -> 5-Aminopentanoate + L-Glutamate  (cytosol)
   Genes: k141_208_49

12. Gamma glutamyl cadaverine synthase (GG15DAPS)
   1,5-Diaminopentane + ATP + L-Glutamate -> ADP + Gamma glutamyl cadaverine synthase + H+ + Phosphate  (cytosol)
   Genes: k141_208_48

13. Gamma glutamyl cadaverine oxidase (GG15DAPO)
   Gamma glutamyl cadaverine synthase + H2O + O2 -> Gamma glutamyl delta Aminopentanal + Hydrogen peroxide + Ammonium  (cytosol)
   Genes: k141_208_52

14. Gamma glutamyl delta aminovalerate dehydrogenase (GG15DAPDxr)
   Gamma glutamyl delta Aminopentanal + H2O + NAD+ <-> Gamma glutamyl gamma delta Aminovalerate acid + 2 H+ + NADH  (cytosol)
   Genes: k141_208_51

15. Gamma glutamyl diaminopropane synthase (GGDAPS)
   1 3 Diaminopropane + ATP + L-Glutamate -> ADP + Gamma glutamyl diaminopropane + H+ + Phosphate  (cytosol)
   Genes: k141_208_48

16. Gamma glutamyl diaminopropane oxidase (GGDAPO)
   Gamma glutamyl diaminopropane + H2O + O2 -> Gamma glutamyl beta Aminopropion aldehyde + Hydrogen peroxide + Ammonium  (cytosol)
   Genes: k141_208_52

17. Gamma glutamyl beta aminopropionate dehydrogenase (GGDAPDxr)
   Gamma glutamyl beta Aminopropion aldehyde + H2O + NAD+ <-> Gamma glutamyl gamma beta Aminopropionate + 2 H+ + NADH  (cytosol)
   Genes: k141_208_51

18. Gamma glutamyl beta aminopropionic acid hydrolase (GGDAPAH)
   Gamma glutamyl gamma beta Aminopropionate + H2O -> Beta-Alanine + L-Glutamate  (cytosol)
   Genes: k141_208_49

19. Gamma glutamyl spermidine synthase (GGSPMDS)
   ATP + L-Glutamate + Spermidine -> ADP + Gamma glutamyl spermidine + H+ + Phosphate  (cytosol)
   Genes: k141_208_48

20. Gamma glutamyl spermidine oxidase (GGSPMDO)
   Gamma glutamyl spermidine + H2O + O2 -> 1 3 Diaminopropane + Gamma-glutamyl-gamma-butyraldehyde + Hydrogen peroxide  (cytosol)
   Genes: k141_208_52

21. Gamma glutamyl gamma aminobutyric acid dehydrogenase (GGGABADxr)
   Gamma-glutamyl-gamma-butyraldehyde + H2O + NAD+ <-> Gamma-glutamyl-gamma aminobutyric acid + 2 H+ + NADH  (cytosol)
   Genes: k141_208_51